Organism: Saccharomyces cerevisiae
Category: Metabolic

Reactions
1. Hydrogen Ion + Glycerone phosphate + NADPH => NADP + Glycerol 3-phosphate
2. (2E)-Hexadecenoyl-CoA + Glycerol 3-phosphate => Coenzyme A + 1-palmitoylglycerol 3-phosphate; enzyme: Glycerol-3-phosphate O-acyltransferase (GPT2, SCT1)
3. Palmityl-CoA + 1-palmitoylglycerol 3-phosphate => Coenzyme A + PA(14:1(11Z)/15:1(11Z)); enzyme: oleoyl-CoA: lysophosphatidate acyltransferase (LOA1, ALE1, TGL4, SLC1, TGL5)
4. Transport: PA(14:1(11Z)/15:1(11Z)) [Mitochondrial Outer Membrane] => PA(14:1(11Z)/15:1(11Z)) [Inner Membrane]; transporter: Ups1/Mdm35p heterodimer (UPS1, MDM35)
5. Transport: PA(14:1(11Z)/15:1(11Z)) [Endoplasmic Reticulum] => PA(14:1(11Z)/15:1(11Z)) [Mitochondrial Outer Membrane]; transporter: ERMES COMPLEX (MMM1, MDM12, MDM10, MDM34)
6. PA(14:1(11Z)/15:1(11Z)) + Cytidine triphosphate + Hydrogen Ion => CDP-DG(14:1(11Z)/15:1(11Z)) + Pyrophosphate; enzyme: Phosphatidate cytidylyltransferase (CDS1, TAM41); EC 2.7.7.41
7. CDP-DG(14:1(11Z)/15:1(11Z)) + Glycerol 3-phosphate => Cytidine monophosphate + PGP(16:0/16:0) + Hydrogen Ion; enzyme: CDP-diacylglycerol--glycerol-3-phosphate 3-phosphatidyltransferase (PGS1); EC 2.7.8.5
8. Water + PGP(16:0/16:0) => PG(16:0/16:0) + Phosphate; enzyme: Phosphatidylglycerophosphatase GEP4, mitochondrial (GEP4); EC 3.1.3.27
9. CDP-DG(16:1(9Z)/25:0) + PG(16:0/16:0) => Cytidine monophosphate + Hydrogen Ion + CL(14:1(11Z)/15:1(11Z)/16:1(9Z)/25:0); enzyme: Cardiolipin synthase (CMP-forming) (CRD1); EC 2.7.8.41
10. CL(14:1(11Z)/15:1(11Z)/16:1(9Z)/25:0) => CL(14:1(11Z)/15:1(11Z)/16:1(9Z)/25:0) (the change is not specified)
11. CL(14:1(11Z)/15:1(11Z)/16:1(9Z)/25:0) => 1-MLCL(0:0/16:0/16:0/16:0); enzyme: lipase Cldp1 (CENPK1137D_3078)
12. 1-MLCL(0:0/16:0/16:0/16:0) => 2-MLCL(16:0/16:0/16:0/0:0)
13. 2-MLCL(16:0/16:0/16:0/0:0) => 2-MLCL(16:0/16:0/16:0/0:0) (the change is not specified)
14. 2-MLCL(16:0/16:0/16:0/0:0) => CL(14:1(11Z)/15:1(11Z)/16:1(9Z)/25:0); enzyme: transacylase Taz1p (CENPK1137D_1833)

Proteins
Glycerol-3-phosphate O-acyltransferase 2 (GPT2, P36148); Glycerol-3-phosphate O-acyltransferase 1 (SCT1, P32784); acyl-CoA:lyso-phospholipid acyltransferase (ALE1, Q08548); Probable 1-acyl-sn-glycerol-3-phosphate acyltransferase (SLC1, P33333); Lipase 4 (TGL4, P36165); Lysophosphatidic acid:oleoyl-CoA acyltransferase 1 (LOA1, Q06508); Lipase 5 (TGL5, Q12043); CDP-diacylglycerol--glycerol-3-phosphate 3-phosphatidyltransferase (PGS1, P25578); Phosphatidate cytidylyltransferase, mitochondrial (TAM41, P53230); Phosphatidylglycerophosphatase GEP4, mitochondrial (GEP4, P38812); Protein UPS1, mitochondrial (UPS1, Q05776); Mitochondrial distribution and morphology protein 34 (MDM34, P53083); Phosphatidate cytidylyltransferase (CDS1, P38221); Mitochondrial distribution and morphology protein 35 (MDM35, O60200); Maintenance of mitochondrial morphology protein 1 (MMM1, P41800); Mitochondrial distribution and morphology protein 10 (MDM10, P18409); Mitochondrial distribution and morphology protein 12 (MDM12, Q92328); Cardiolipin synthase (CMP-forming) (CRD1, Q07560); lipase Cldp1 (CENPK1137D_3078, N1P9W4); transacylase Taz1p (CENPK1137D_1833, N1NWI7)

Metabolites
(2E)-Hexadecenoyl-CoA; 1-MLCL(0:0/16:0/16:0/16:0); 1-palmitoylglycerol 3-phosphate; 2-MLCL(16:0/16:0/16:0/0:0); CDP-DG(14:1(11Z)/15:1(11Z)); CDP-DG(16:1(9Z)/25:0); CL(14:1(11Z)/15:1(11Z)/16:1(9Z)/25:0); Coenzyme A; Cytidine monophosphate; Cytidine triphosphate; Glycerol 3-phosphate; Glycerone phosphate; Hydrogen Ion; NADP; NADPH; PA(14:1(11Z)/15:1(11Z)); PG(16:0/16:0); PGP(16:0/16:0); Palmityl-CoA; Phosphate; Pyrophosphate; Water

Description
The biosynthesis of cardiolipin (CL) begins in the endoplasmic reticulum. Glycerone phosphate interacts with an NADPH resulting in the release of NADP and glycerol 3-phosphate. Glycerol 3-phosphate reacts with glycerol-3-phosphate O-acyltransferase resulting in the release of 1-acyl-sn-glycerol 3-phosphate (lysophosphatidic acid or LysoPA). The resulting compound reacts with an acyl-CoA via lysophosphatidate acyltransferase, resulting in the release of a phosphatidic acid (PA or 1,2-diacyl-sn-glycerol 3-phosphate). Phosphatidic acid is transported to the mitochondrial outer membrane. Once in, it gets transported into the mitochondrial inner membrane. The phosphatidic acid reacts with cytidine triphosphate through a phosphatidate cytidyltransferase resulting in the release of a CDP-diacylglycerol (CDP-DG). The resulting compound reacts with a glycerol 3-phosphate through a CDP-diacylglycerol-glycerol-3-phosphate 3-phosphatidyltransferase resulting in the release of cytidine monophosphate and phosphatidylglycerophosphate (PGP). PGP reacts with phosphatidylglycerophosphatase GEP4 resulting in the release of phosphatidylglycerol (PG). PG reacts with a CDP-DG through a cardiolipin synthase resulting in the release of CL and cytidine monophosphate. Cardiolipin remodelling begins with the removal of an acyl chain to form 1-monolysocardiolipin (1-MLCL) via the lipase Cld1p. This is followed by the enzyme Taz1p transferring an acyl chain from a phospholipid (e.g. phosphatidylcholine) to reform cardiolipin.

Pathway: Cardiolipin Biosynthesis CL(14:1(11Z)/15:1(11Z)/16:1(9Z)/25:0) (SMP0008995, PW009853)